GCF_964063755.1_Latilactobacillus_sakei_CIRM-BIA1912_protein_gapfilled_noO2_appliedMedium (Shinzen31/content): Streptomycin biosynthesis
Organism: an organism or community that the file does not name
3 reactions and 3 genes.
The model file names no subsystems; reactions are grouped by the subsystem or pathway that their identifiers have in BiGG, VMH, KEGG or MetaCyc, so a group may be only a fragment of its pathway.

1. ATP:D-glucose 6-phosphotransferase, EC 2.7.1.1, 2.7.1.2
   ATP + D-Glucose -> D-glucose-6-phosphate + ADP + H+  (cytosol)
   Genes: WP_016265395.1

2. dTDPglucose 4,6-hydro-lyase, EC 4.2.1.46
   dTDPglucose -> dTDP-4-oxo-6-deoxy-D-glucose + H2O  (cytosol)
   Genes: WP_099947724.1

3. 1D-myo-Inositol 3-phosphate phosphohydrolase, EC 3.1.3.25
   Inositol 3-phosphate + H2O -> Phosphate + L-Inositol  (cytosol)
   Genes: WP_011374780.1